# Phosphatidylcholine Biosynthesis PC(20:3(8Z,11Z,14Z)/20:3(8Z,11Z,14Z)) (SMP0070326, PW071342)

Organism: Mus musculus
Category: Metabolite Pathway / Metabolic
Propagated by homology from PW015566

## Summary
Phosphatidylcholines (PC) are a class of phospholipids that incorporate a phosphocholine headgroup into a diacylglycerol backbone. They are the most abundant phospholipid in eukaryotic cell membranes and has both structural and signalling roles. In eukaryotes, there exist two phosphatidylcholine biosynthesis pathways: the Kennedy pathway and the methylation pathway. The Kennedy pathway begins with the direct phosphorylation of free choline into phosphocholine followed by conversion into CDP-choline and subsequently phosphatidylcholine. It is the major synthesis route in animals. The methylation pathway involves the 3 successive methylations of phosphatidylethanolamine to form phosphatidylcholine. The first reaction of the Kennedy pathway involves the cytosol-localized enzyme choline/ethanolamine kinase catalyzing the conversion of choline into phosphocholine. Second, choline-phosphate cytidylyltransferase, localized to the endoplasmic reticulum membrane, catalyzes the conversion of phosphocholine to CDP-choline. Last, choline/ethanolaminephosphotransferase catalyzes phosphatidylcholine biosynthesis from CDP-choline. It requires either magnesium or manganese ions as cofactors. A parallel Kennedy pathway forms phosphatidylethanolamine from ethanolamine - the only difference being a different enzyme, ethanolamine-phosphate cytidylyltransferase, catalyzing the second step. Phosphatidylethanolamine is also synthesized from phosphatidylserine in the mitochondrial membrane by phosphatidylserine decarboxylase. Phosphatidylethanolamine funnels into the methylation pathway in which phosphatidylethanolamine N-methyltransferase (PEMT) then catalyzes three sequential N-methylation steps to convert phosphatidylethanolamine to phosphatidylcholine. PEMT uses S-adenosyl-L-methionine as a methyl donor.

## Reactions
1. PS(20:3(8Z,11Z,14Z)/20:3(8Z,11Z,14Z)) => PE(20:3(8Z,11Z,14Z)/20:3(8Z,11Z,14Z)) + Carbon dioxide; enzyme: Phosphatidylserine decarboxylase proenzyme, mitochondrial (Pisd)
2. Transport: PE(20:3(8Z,11Z,14Z)/20:3(8Z,11Z,14Z)) [Mitochondrial Inner Membrane] => PE(20:3(8Z,11Z,14Z)/20:3(8Z,11Z,14Z)) [Mitochondrial membrane]
3. Transport: PE(20:3(8Z,11Z,14Z)/20:3(8Z,11Z,14Z)) [Endoplasmic Reticulum Membrane] => PE(20:3(8Z,11Z,14Z)/20:3(8Z,11Z,14Z)) [Mitochondrial membrane]
4. PE(20:3(8Z,11Z,14Z)/20:3(8Z,11Z,14Z)) + S-Adenosylmethionine => S-Adenosylhomocysteine + PE-NMe(20:3(8Z,11Z,14Z)/20:3(8Z,11Z,14Z)); enzyme: Phosphatidylethanolamine N-methyltransferase (Pemt)
5. PE-NMe(20:3(8Z,11Z,14Z)/20:3(8Z,11Z,14Z)) + S-Adenosylmethionine => S-Adenosylhomocysteine + PE-NMe2(20:3(8Z,11Z,14Z)/20:3(8Z,11Z,14Z)); enzyme: Phosphatidylethanolamine N-methyltransferase (Pemt); EC 2.1.1.71
6. PE-NMe2(20:3(8Z,11Z,14Z)/20:3(8Z,11Z,14Z)) + S-Adenosylmethionine => S-Adenosylhomocysteine + PC(20:3(8Z,11Z,14Z)/20:3(8Z,11Z,14Z)); enzyme: Phosphatidylethanolamine N-methyltransferase (Pemt); EC 2.1.1.71
7. Transport: PC(20:3(8Z,11Z,14Z)/20:3(8Z,11Z,14Z)) [Endoplasmic Reticulum Membrane] => PC(20:3(8Z,11Z,14Z)/20:3(8Z,11Z,14Z)) [Mitochondrial membrane]
8. Ethanolamine + Adenosine triphosphate => Adenosine diphosphate + Hydrogen Ion + O-Phosphoethanolamine; enzyme: Choline kinase alpha (Chka); EC 2.7.1.82
9. Cytidine triphosphate + O-Phosphoethanolamine => CDP-Ethanolamine + Pyrophosphate; enzyme: Ethanolamine-phosphate cytidylyltransferase (Pcyt2); EC 2.7.7.14
10. CDP-Ethanolamine + DG(20:3(8Z,11Z,14Z)/20:3(8Z,11Z,14Z)/0:0) => Cytidine monophosphate + PE(20:3(8Z,11Z,14Z)/20:3(8Z,11Z,14Z)); enzyme: Choline/ethanolaminephosphotransferase 1 (Cept1)
11. Choline + Adenosine triphosphate => Adenosine diphosphate + Phosphorylcholine; enzyme: Choline kinase alpha (Chka)
12. Cytidine triphosphate + Phosphorylcholine => CDP-Choline + Pyrophosphate; enzyme: Choline-phosphate cytidylyltransferase A (Pcyt1a); EC 2.7.7.15
13. DG(20:3(8Z,11Z,14Z)/20:3(8Z,11Z,14Z)/0:0) + CDP-Choline => Cytidine monophosphate + PC(20:3(8Z,11Z,14Z)/20:3(8Z,11Z,14Z)) + Hydrogen Ion; enzyme: Choline/ethanolaminephosphotransferase 1 (Cept1)

## Proteins
Choline-phosphate cytidylyltransferase A (Pcyt1a, P49586); Ethanolamine-phosphate cytidylyltransferase (Pcyt2, Q922E4); Choline kinase alpha (Chka, O54804); Choline/ethanolaminephosphotransferase 1 (Cept1, Q8BGS7); Phosphatidylethanolamine N-methyltransferase (Pemt, Q61907); Phosphatidylserine decarboxylase proenzyme, mitochondrial (Pisd, Q8BSF4)

## Metabolites
Adenosine diphosphate; Adenosine triphosphate; CDP-Choline; CDP-Ethanolamine; Carbon dioxide; Choline; Cytidine monophosphate; Cytidine triphosphate; DG(20:3(8Z,11Z,14Z)/20:3(8Z,11Z,14Z)/0:0); Ethanolamine; Hydrogen Ion; O-Phosphoethanolamine; PC(20:3(8Z,11Z,14Z)/20:3(8Z,11Z,14Z)); PE(20:3(8Z,11Z,14Z)/20:3(8Z,11Z,14Z)); PE-NMe(20:3(8Z,11Z,14Z)/20:3(8Z,11Z,14Z)); PE-NMe2(20:3(8Z,11Z,14Z)/20:3(8Z,11Z,14Z)); PS(20:3(8Z,11Z,14Z)/20:3(8Z,11Z,14Z)); Phosphorylcholine; Pyrophosphate; S-Adenosylhomocysteine; S-Adenosylmethionine

## References
PMID 15489334, PMID 21183079, PMID 19468303, PMID 15161093, PMID 12693553